One subsystem of Model Exported from COBRA Toolbox (hongzhonglu/yeast_GEM_multi_omics_analysis), a genome-scale metabolic model of Saccharomyces cerevisiae S288C: 32 reactions and 22 genes.

1. aspartate kinase
   ATP + L-aspartate => 4-phospho-L-aspartate + ADP  (cytoplasm)
   Genes: HOM3 [YER052C]

2. aspartate-semialdehyde dehydrogenase
   4-phospho-L-aspartate + H+ + NADPH => L-aspartate 4-semialdehyde + NADP(+) + phosphate  (cytoplasm)
   Genes: HOM2 [YDR158W]

3. homoserine dehydrogenase (NADH)
   H+ + L-aspartate 4-semialdehyde + NADH => L-homoserine + NAD  (cytoplasm)
   Genes: HOM6 [YJR139C]

4. homoserine kinase
   ATP + L-homoserine => ADP + H+ + O-phospho-L-homoserine  (cytoplasm)
   Genes: THR1 [YHR025W]

5. threonine synthase
   H2O + O-phospho-L-homoserine => L-threonine + phosphate  (cytoplasm)
   Genes: THR4 [YCR053W]

6. L-threonine deaminase
   L-threonine => 2-oxobutanoate + ammonium  (cytoplasm)
   Genes: CHA1 [YCL064C]

7. threonine aldolase
   L-threonine => acetaldehyde + L-glycine  (cytoplasm)
   Genes: GLY1 [YEL046C]

8. glycine hydroxymethyltransferase
   L-serine + THF <=> 5,10-methylenetetrahydrofolate + H2O + L-glycine  (cytoplasm)
   Genes: SHM2 [YLR058C]
   Note: alternative MetaNetX ID MNXR124474 (PR #220)

9. homoserine dehydrogenase (NADP)
   H+ + L-aspartate 4-semialdehyde + NADPH => L-homoserine + NADP(+)  (cytoplasm)
   Genes: HOM6 [YJR139C]

10. L-allo-threonine dehydrogenase
   L-allothreonine + NADP(+) <=> H+ + L-2-amino-3-oxobutanoate + NADPH  (cytoplasm)
   Genes: ORA1 [YMR226C]

11. glycine C-acetyltransferase
   CoA + L-2-amino-3-oxobutanoate => acetyl-CoA + L-glycine  (cytoplasm)

12. L-2-amino-3-oxobutanoate decarboxylation (spontaneous)
   H+ + L-2-amino-3-oxobutanoate => aminoacetone + CO2  (cytoplasm)

13. Aminoacetone:oxygen oxidoreductase(deaminating)(flavin-containing)
   aminoacetone + H2O + oxygen => ammonium + hydrogen peroxide + methylglyoxal  (cytoplasm)

14. L-serine dehydrogenase
   L-serine + NADP(+) => H+ + L-alpha-formylglycine + NADPH  (cytoplasm)
   Genes: ORA1 [YMR226C]

15. glycine hydroxymethyltransferase
   L-serine + THF <=> 5,10-methylenetetrahydrofolate + H2O + L-glycine  (cytoplasm)
   Genes: SHM1 [YBR263W]
   Note: alternative MetaNetX ID MNXR124474 (PR #220)

16. glycine cleavage system
   L-glycine + NAD + THF => 5,10-methylenetetrahydrofolate + ammonium + CO2 + NADH  (cytoplasm)
   Genes: GCV3 [YAL044C] and GCV1 [YDR019C] and LPD1 [YFL018C] and GCV2 [YMR189W]

17. glycine-cleavage complex (lipoamide)
   H+ + L-glycine + lipoamide => CO2 + S(8)-aminomethyldihydrolipoamide  (cytoplasm)
   Genes: GCV3 [YAL044C] and GCV1 [YDR019C] and LPD1 [YFL018C] and GCV2 [YMR189W]

18. glycine-cleavage system (lipoamide)
   S(8)-aminomethyldihydrolipoamide + THF => 5,10-methylenetetrahydrofolate + ammonium + dihydrolipoamide  (cytoplasm)
   Genes: GCV3 [YAL044C] and GCV1 [YDR019C] and LPD1 [YFL018C] and GCV2 [YMR189W]

19. glycine-cleavage complex (lipoamide)
   dihydrolipoamide + NAD => H+ + lipoamide + NADH  (cytoplasm)
   Genes: (GCV3 [YAL044C] and GCV1 [YDR019C] and LPD1 [YFL018C] and GCV2 [YMR189W]) or (KGD2 [YDR148C] and LPD1 [YFL018C] and KGD1 [YIL125W])

20. glycine-cleavage complex (lipoylprotein)
   L-glycine + lipoylprotein => CO2 + S(8)-aminomethyldihydrolipoylprotein  (cytoplasm)
   Genes: GCV3 [YAL044C] and GCV1 [YDR019C] and LPD1 [YFL018C] and GCV2 [YMR189W]
   Note: model.S(606,395) curated (PR #222)

21. glycine-cleavage complex (lipoylprotein)
   H+ + S(8)-aminomethyldihydrolipoylprotein + THF => 5,10-methylenetetrahydrofolate + ammonium + dihydrolipoylprotein  (cytoplasm)
   Genes: GCV3 [YAL044C] and GCV1 [YDR019C] and LPD1 [YFL018C] and GCV2 [YMR189W]
   Note: MetaNetX ID curated (PR #220) | KEGG ID curated (PR #220) | model.S(606,396) curated (PR #222)

22. glycine-cleavage complex (lipoylprotein)
   dihydrolipoylprotein + NAD => H+ + lipoylprotein + NADH  (cytoplasm)
   Genes: GCV3 [YAL044C] and GCV1 [YDR019C] and LPD1 [YFL018C] and GCV2 [YMR189W]

23. L-allo-threonine aldolase
   L-allothreonine => acetaldehyde + L-glycine  (cytoplasm)
   Genes: GLY1 [YEL046C]

24. L-threonine deaminase
   L-threonine => 2-oxobutanoate + ammonium  (cytoplasm)
   Genes: ILV1 [YER086W]

25. phosphoglycerate dehydrogenase
   3-phosphonato-D-glycerate(3-) + NAD => 3-phospho-hydroxypyruvate + H+ + NADH  (cytoplasm)
   Genes: SER3 [YER081W] or SER33 [YIL074C]

26. phosphoserine transaminase
   3-phospho-hydroxypyruvate + L-glutamate => 2-oxoglutarate + 3-phospho-serine  (cytoplasm)
   Genes: SER1 [YOR184W]

27. phosphoglycerate dehydrogenase
   NAD + 2-hydroxyglutarate <=> 2-oxoglutarate + H+ + NADH  (cytoplasm)
   Genes: SER33 [YIL074C] or SER3 [YER081W]
   Note: metabolites observed in metabolomics data (PR #156)

28. phosphoserine phosphatase (L-serine)
   3-phospho-serine + H2O => L-serine + phosphate  (cytoplasm)
   Genes: SER2 [YGR208W]

29. cystathionine beta-synthase
   L-homocysteine + L-serine => H2O + L-cystathionine  (cytoplasm)
   Genes: CYS4 [YGR155W]

30. L-serine deaminase
   L-serine => ammonium + pyruvate  (cytoplasm)
   Genes: CHA1 [YCL064C]

31. acid phosphatase / phosphotransferase
   H2O + O-phospho-L-threonine => L-threonine + phosphate  (cytoplasm)

32. D-O-Phosphoserine phosphohydrolase
   H2O + O-phosphonatooxy-D-serine(2-) <=> phosphate + D-Serine  (cytoplasm)

Subsystem: Glycine, serine and threonine metabolism